One subsystem of gel_reference_model (margu2/iGEL604-GEM), a genome-scale metabolic model of an organism or community that the file does not name: 23 reactions and 22 genes.

1. L-Tyrosine:tRNA(Tyr) ligase (AMP-forming), EC 6.1.1.1
   ATP + L-Tyrosine + tRNA(Tyr) -> Diphosphate + AMP + L-Tyrosyl-tRNA(Tyr)  (system)
   Genes: IB49_05870
   Note: Included by getKEGGModelForOrganism (without HMMs)

2. L-Alanine:tRNA(Ala) ligase (AMP-forming), EC 6.1.1.7
   ATP + L-Alanine + tRNA(Ala) -> Diphosphate + AMP + L-Alanyl-tRNA  (system)
   Genes: IB49_04645
   Note: Included by getKEGGModelForOrganism (without HMMs)

3. L-Arginine:tRNA(Arg) ligase (AMP-forming), EC 6.1.1.19
   ATP + L-Arginine + tRNA(Arg) -> Diphosphate + AMP + L-Arginyl-tRNA(Arg)  (system)
   Genes: IB49_09560
   Note: Included by getKEGGModelForOrganism (without HMMs)

4. L-Asparagine:tRNA(Asn) ligase (AMP-forming), EC 6.1.1.22
   ATP + L-Asparagine + tRNA(Asn) -> Diphosphate + AMP + L-Asparaginyl-tRNA(Asn)  (system)
   Genes: IB49_02625
   Note: Included by getKEGGModelForOrganism (without HMMs)

5. Asp-tRNA(Asn):L-glutamine amido-ligase (ADP-forming), EC 6.3.5.6
   ADP + Orthophosphate + L-Glutamate + L-Asparaginyl-tRNA(Asn) -> H2O + ATP + L-Glutamine + L-Aspartyl-tRNA(Asn)  (system)
   Genes: IB49_11830 or IB49_11825
   Note: Included by getKEGGModelForOrganism (without HMMs)

6. Glu-tRNA(Gln):L-glutamine amido-ligase(ADP-forming), EC 6.3.5.7
   ADP + Orthophosphate + L-Glutamate + Glutaminyl-tRNA <-> H2O + ATP + L-Glutamine + L-Glutamyl-tRNA(Gln)  (system)
   Genes: IB49_11830 or IB49_11825
   Note: Included by getKEGGModelForOrganism (without HMMs)

7. L-Glutamate:tRNA(Gln) ligase (AMP-forming), EC 6.1.1.24
   ATP + L-Glutamate + tRNA(Gln) <-> Diphosphate + AMP + L-Glutamyl-tRNA(Gln)  (system)
   Genes: IB49_10700
   Note: Included by getKEGGModelForOrganism (without HMMs)

8. L-Cysteine:tRNA(Cys) ligase (AMP-forming), EC 6.1.1.16
   ATP + L-Cysteine + tRNA(Cys) -> Diphosphate + AMP + L-Cysteinyl-tRNA(Cys)  (system)
   Genes: IB49_10710
   Note: Included by getKEGGModelForOrganism (without HMMs)

9. glycine:tRNA(Gly) ligase (AMP-forming), EC 6.1.1.14
   ATP + Glycine + tRNA(Gly) -> Diphosphate + AMP + Glycyl-tRNA(Gly)  (system)
   Genes: IB49_09715
   Note: Included by getKEGGModelForOrganism (without HMMs)

10. L-Histidine:tRNA(His) ligase (AMP-forming), EC 6.1.1.21
   ATP + L-Histidine + tRNA(His) -> Diphosphate + AMP + L-Histidyl-tRNA(His)  (system)
   Genes: IB49_04730
   Note: Included by getKEGGModelForOrganism (without HMMs)

11. L-Isoleucine:tRNA(Ile) ligase (AMP-forming), EC 6.1.1.5
   ATP + L-Isoleucine + tRNA(Ile) -> Diphosphate + AMP + L-Isoleucyl-tRNA(Ile)  (system)
   Genes: IB49_15960
   Note: Included by getKEGGModelForOrganism (without HMMs)

12. L-Leucine:tRNA(Leu) ligase (AMP-forming), EC 6.1.1.4
   ATP + L-Leucine + tRNA(Leu) -> Diphosphate + AMP + L-Leucyl-tRNA  (system)
   Genes: IB49_06080
   Note: Included by getKEGGModelForOrganism (without HMMs)

13. L-lysine:tRNALys ligase (AMP-forming), EC 6.1.1.6
   ATP + L-Lysine + tRNA(Lys) -> Diphosphate + AMP + L-Lysyl-tRNA  (system)
   Genes: IB49_10590
   Note: Included by getKEGGModelForOrganism (without HMMs)

14. L-Methionine:tRNAMet ligase (AMP-forming), EC 6.1.1.10
   ATP + L-Methionine + tRNA(Met) -> Diphosphate + AMP + L-Methionyl-tRNA  (system)
   Genes: IB49_10355
   Note: Included by getKEGGModelForOrganism (without HMMs)

15. L-Phenylalanine:tRNA(Ala) ligase (AMP-forming), EC 6.1.1.20
   ATP + L-Phenylalanine + tRNA(Phe) -> Diphosphate + AMP + L-Phenylalanyl-tRNA(Phe)  (system)
   Genes: IB49_05420 or IB49_05415
   Note: Included by getKEGGModelForOrganism (without HMMs)

16. L-proline:tRNA(Pro) ligase (AMP-forming), EC 6.1.1.15
   ATP + L-Proline + tRNA(Pro) -> Diphosphate + AMP + L-Prolyl-tRNA(Pro)  (system)
   Genes: IB49_16515
   Note: Included by getKEGGModelForOrganism (without HMMs)

17. L-Serine:tRNA(Ser) ligase (AMP-forming), EC 6.1.1.11
   ATP + L-Serine + tRNA(Ser) -> Diphosphate + AMP + L-Seryl-tRNA(Ser)  (system)
   Genes: IB49_10235
   Note: Included by getKEGGModelForOrganism (without HMMs)

18. L-Threonine:tRNA(Thr) ligase (AMP-forming), EC 6.1.1.3
   ATP + L-Threonine + tRNA(Thr) -> Diphosphate + AMP + L-Threonyl-tRNA(Thr)  (system)
   Genes: IB49_05480
   Note: Included by getKEGGModelForOrganism (without HMMs)

19. L-Tryptophan -tRNA(Trp) ligase (AMP-forming), EC 6.1.1.2
   ATP + L-Tryptophan + tRNA(Trp) -> Diphosphate + AMP + L-Tryptophanyl-tRNA(Trp)  (system)
   Genes: IB49_14365
   Note: Included by getKEGGModelForOrganism (without HMMs)

20. L-Valine:tRNAVal ligase (AMP-forming), EC 6.1.1.9
   ATP + L-Valine + tRNA(Val) -> Diphosphate + AMP + L-Valyl-tRNA(Val)  (system)
   Genes: IB49_05070
   Note: Included by getKEGGModelForOrganism (without HMMs)

21. L-Aspartate:tRNA(Asp) ligase (AMP-forming), EC 6.1.1.12, 6.1.1.23
   ATP + L-Aspartate + tRNA(Asp) -> Diphosphate + AMP + L-Aspartyl-tRNA(Asp)  (system)
   Genes: IB49_04725
   Note: Included by getKEGGModelForOrganism (without HMMs)

22. L-glutamate:tRNA(Glu) ligase (AMP-forming), EC 6.1.1.17, 6.1.1.24
   ATP + L-Glutamate + tRNA(Glu) <-> Diphosphate + AMP + L-Glutamyl-tRNA(Glu)  (system)
   Genes: IB49_10700
   Note: Included by getKEGGModelForOrganism (without HMMs)

23. L-serine:tRNASec ligase (AMP-forming), EC 6.1.1.11
   ATP + L-Serine + tRNA(Sec) -> Diphosphate + AMP + L-Seryl-tRNA(Sec)  (system)
   Genes: IB49_10235
   Note: Included by getKEGGModelForOrganism (without HMMs)

Genes: IB49_05870, IB49_04645, IB49_09560, IB49_02625, IB49_10710, IB49_10700, IB49_09715, IB49_04730, IB49_15960, IB49_06080, IB49_10590, IB49_10355, IB49_05420, IB49_05415, IB49_16515, IB49_10235, IB49_05480, IB49_14365, IB49_05070, IB49_11830, IB49_11825, IB49_04725

Subsystem: Aminoacyl-tRNA biosynthesis